De Novo Triacylglycerol Biosynthesis TG(a-21:0/18:0/18:0) (SMP0106783, PW107824)

Organism: Rattus norvegicus
Category: Metabolic

Description
A triglyceride (TG, triacylglycerol, TAG, or triacylglyceride) is an ester derived from glycerol and three fatty acids. Triglycerides are the main constituents of body fat in humans and other animals, as well as vegetable fat. They are also present in the blood to enable the bidirectional transference of adipose fat and blood glucose from the liver, and are a major component of human skin oils (Wikipedia). De novo biosynthesis of triglycerides is also known as the phosphatidic acid pathway, and it is mainly associated with the liver and adipose tissue. All membrane-localized enzymes are coloured dark green in the image. First, dihydroxyacetone phosphate (or glycerone phosphate) from glycolysis is used by the cytosolic enzyme glycerol-3-phosphate dehydrogenase [NAD(+)] to synthesize sn-glycerol 3-phosphate. Second, the mitochondrial outer membrane enzyme glycerol-3-phosphate acyltransferase esterifies an acyl-group to the sn-1 position of sn-glycerol 3-phosphate to form 1-acyl-sn-glycerol 3-phosphate (lysophosphatidic acid or LPA). The next three steps are localized to the endoplasmic reticulum membrane. The enzyme 1-acyl-sn-glycerol-3-phosphate acyltransferase converts LPA into phosphatidic acid (1,2-diacyl-sn-glycerol 3-phosphate) by esterifying an acyl-group to the sn-2 position of the glycerol backbone. Next, magnesium-dependent phosphatidate phosphatase catalyzes the conversion of phosphatidic acid into diacylglycerol. Last, the enzyme diacylglycerol O-acyltransferase synthesizes triacylglycerol from diacylglycerol and a fatty acyl-CoA.

Reactions
1. NADH + Dihydroxyacetone phosphate + Hydrogen Ion => NAD + Glycerol 3-phosphate; enzyme: Glycerol-3-phosphate dehydrogenase [NAD(+)], cytoplasmic (Gpd1l)
2. Anteisoheneicosanoyl-CoA + Glycerol 3-phosphate => Coenzyme A + LPA(a-21:0/0:0); enzyme: Glycerol-3-phosphate acyltransferase 2, mitochondrial (Gpat2)
3. Transport: LPA(a-21:0/0:0) [Mitochondrial Outer Membrane] => LPA(a-21:0/0:0) [Endoplasmic Reticulum Membrane]
4. Stearoyl-CoA + LPA(a-21:0/0:0) => Coenzyme A + PA(a-21:0/18:0); enzyme: 1-acylglycerol-3-phosphate O-acyltransferase 1
5. Water + PA(a-21:0/18:0) => DG(a-21:0/18:0/0:0) + Phosphate; enzyme: Lipin 2
6. DG(a-21:0/18:0/0:0) + Stearoyl-CoA => Coenzyme A + TG(a-21:0/18:0/18:0); enzyme: Diacylglycerol O-acyltransferase (Dgat1)

Linked pathways
Glycolysis via Dihydroxyacetone phosphate

Proteins
Glycerol-3-phosphate dehydrogenase [NAD(+)] (Gpd1l, D3ZAP9); Glycerol-3-phosphate acyltransferase 2, mitochondrial (Gpat2, D3ZI76); 1-acylglycerol-3-phosphate O-acyltransferase 1; Lipin 2; Diacylglycerol O-acyltransferase 1 (Dgat1, Q9ERM3)

Metabolites
Anteisoheneicosanoyl-CoA; Coenzyme A; DG(a-21:0/18:0/0:0); Dihydroxyacetone phosphate; Glycerol 3-phosphate; Hydrogen Ion; LPA(a-21:0/0:0); NAD; NADH; PA(a-21:0/18:0); Phosphate; Stearoyl-CoA; TG(a-21:0/18:0/18:0); Water